1333651.0 (lanl/friendlyNets): Fatty acid biosynthesis
Organism: Bifidobacterium moukalabense
24 reactions and 6 genes.
The model file names no subsystems; reactions are grouped by the subsystem or pathway that their identifiers have in BiGG, VMH, KEGG or MetaCyc, so a group may be only a fragment of its pathway.

reaction | equation | compartment | EC | gene rule | PMID
Butyryl-[acyl-carrier protein]:malonyl-CoA C-acyltransferase(decarboxylating, oxoacyl- and enoyl-reducing and thioester-hydrolysing) | NADPH + But-2-enoyl-[acyl-carrier protein] + 2 H+ → NADP + Butyryl-ACP | cytosol | 1.3.1.10 | WP_137655677.1 | -
butyryl-[acyl-carrier protein]:malonyl-[acyl-carrier-protein] C-acyltransferase (decarboxylating) | Malonyl-acyl-carrierprotein- + Butyryl-ACP → 3-Oxohexanoyl-[acp] + CO2 + ACP | cytosol | 2.3.1.179, 2.3.1.180, 2.3.1.41 | WP_137655677.1 | -
(3R)-3-Hydroxyhexanoyl-[acyl-carrier-protein]:NADP+ oxidoreductase | D-3-Hydroxyhexanoyl-[acp] + NADP ⇌ NADPH + 3-Oxohexanoyl-[acp] | cytosol | 1.1.1.100, 2.3.1.85, 2.3.1.86 | WP_137655677.1 | -
acetyl-CoA:[acyl-carrier-protein] S-acetyltransferase | Acetyl-CoA + ACP ⇌ CoA + Acetyl-ACP | cytosol | 2.3.1.179, 2.3.1.180, 2.3.1.38 | WP_137655677.1 | -
Acyl-[acyl-carrier-protein]:malonyl-[acyl-carrier-protein] C-acyltransferase (decarboxylating) | Acetyl-ACP + Malonyl-acyl-carrierprotein- → Acetoacetyl-ACP + CO2 + ACP | cytosol | 2.3.1.179, 2.3.1.180, 2.3.1.41 | WP_137655677.1 | -
(3R)-3-Hydroxybutanoyl-[acyl-carrier protein]:NADP+ oxidoreductase | (R)-3-Hydroxybutanoyl-[acyl-carrier protein] + NADP ⇌ NADPH + Acetoacetyl-ACP | cytosol | 1.1.1.100, 2.3.1.85, 2.3.1.86 | WP_137655677.1 | -
Tetradecanoyl-[acyl-carrier protein]:malonyl-CoA C-acyltransferase(decarboxylating, oxoacyl- and enoyl-reducing and thioester-hydrolysing) | (2E)-Tetradecenoyl-[acp] + NADPH + 2 H+ → NADP + Myristoyl-ACP | cytosol | 1.3.1.10, 2.3.1.85 | WP_137655677.1 | -
Tetradecanoyl-[acyl-carrier protein]:malonyl-[acyl-carrier-protein] C-acyltransferase (decarboxylating) | Myristoyl-ACP + Malonyl-acyl-carrierprotein- → CO2 + 3-oxohexadecanoyl-acp + ACP | cytosol | 2.3.1.179, 2.3.1.180, 2.3.1.41 | WP_137655677.1 | -
(3R)-3-Hydroxypalmitoyl-[acyl-carrier-protein]:NADP+ oxidoreductase | R-3-hydroxypalmitoyl-acyl-carrierprotein- + NADP ⇌ 3-oxohexadecanoyl-acp + NADPH | cytosol | 1.1.1.100, 2.3.1.85, 2.3.1.86 | WP_137655677.1 | -
(3R)-3-Hydroxydodecanoyl-[acyl-carrier-protein]:NADP+ oxidoreductase | D-3-Hydroxydodecanoyl-[acp] + NADP ⇌ NADPH + 3-oxododecanoyl-acp | cytosol | 1.1.1.100, 2.3.1.85, 2.3.1.86 | WP_137655677.1 | -
Decanoyl-[acyl-carrier protein]:malonyl-CoA C-acyltransferase(decarboxylating, oxoacyl- and enoyl-reducing and thioester-hydrolysing) | (2E)-Decenoyl-[acp] + NADPH + 2 H+ → NADP + Decanoyl-ACP | cytosol | 1.3.1.10, 2.3.1.85 | WP_137655677.1 | -
Decanoyl-[acyl-carrier protein]:malonyl-[acyl-carrier-protein] C-acyltransferase (decarboxylating) | Decanoyl-ACP + Malonyl-acyl-carrierprotein- → 3-oxododecanoyl-acp + CO2 + ACP | cytosol | 2.3.1.179, 2.3.1.180, 2.3.1.41 | WP_137655677.1 | -
(3R)-3-Hydroxydecanoyl-[acyl-carrier-protein]:NADP+ oxidoreductase | (R)-3-Hydroxydecanoyl-[acyl-carrier protein] + NADP ⇌ 3-oxodecanoyl-acp + NADPH + H+ | cytosol | 1.1.1.100, 2.3.1.85, 2.3.1.86 | WP_137655677.1 | -
Hexanoyl-[acyl-carrier protein]:oxoacyl- and enoyl-reducing and thioester-hydrolysing) | (2E)-Hexenoyl-[acp] + NADPH + H+ → NADP + Hexanoyl-ACP | cytosol | 1.3.1.10, 1.3.1.39, 2.3.1.85 | WP_137655677.1 | -
hexanoyl-[acyl-carrier protein]:malonyl-[acyl-carrier-protein] C-acyltransferase (decarboxylating) | Hexanoyl-ACP + H+ + Malonyl-acyl-carrierprotein- → 3-oxooctanoyl-acp + CO2 + ACP | cytosol | 2.3.1.179, 2.3.1.180, 2.3.1.41 | WP_137655677.1 | -
(3R)-3-Hydroxyoctanoyl-[acyl-carrier-protein]:NADP+ oxidoreductase | (R)-3-Hydroxyoctanoyl-[acyl-carrier protein] + NADP ⇌ NADPH + H+ + 3-oxooctanoyl-acp | cytosol | 1.1.1.100, 2.3.1.85, 2.3.1.86 | WP_137655677.1 | -
Palmitate:CoA ligase (AMP-forming) | ATP + CoA + Palmitate → Palmitoyl-CoA + PPi + AMP + H+ | cytosol | 6.2.1.3 | WP_034875573.1 or WP_137655978.1 or WP_137656017.1 or WP_137656344.1 | -
(3R)-3-Hydroxytetradecanoyl-[acyl-carrier-protein]:NADP+ oxidoreductase | HMA + NADP ⇌ NADPH + 3-oxotetradecanoyl-acp | cytosol | 1.1.1.100, 2.3.1.85, 2.3.1.86 | WP_137655677.1 | -
Hexadecanoyl-[acyl-carrier protein:malonyl-CoA C-acyltransferase(decarboxylating, oxoacyl- and enoyl-reducing and thioester-hydrolysing) | (2E)-Hexadecenoyl-[acp] + NADPH + H+ → NADP + hexadecanoyl-acp | cytosol | 1.3.1.10, 2.3.1.85 | WP_137655677.1 | -
Acetyl-CoA:carbon-dioxide ligase (ADP-forming) | ATP + Acetyl-CoA + H2CO3 → ADP + Phosphate + H+ + Malonyl-CoA | cytosol | 6.4.1.2 | WP_137652627.1 or WP_137652627.1 | -
Dodecanoyl-[acyl-carrier protein]: malonyl-CoA C-acyltransferase(decarboxylating, oxoacyl- and enoyl-reducing and thioester-hydrolysing) | (2E)-Dodecenoyl-[acp] + NADPH + 2 H+ → NADP + Dodecanoyl-ACP | cytosol | 1.3.1.10, 1.3.1.39, 2.3.1.85 | WP_137655677.1 | -
dodecanoyl-[acyl-carrier-protein]:malonyl-[acyl-carrier-protein] C-acyltransferase (decarboxylating) | Dodecanoyl-ACP + Malonyl-acyl-carrierprotein- → 3-oxotetradecanoyl-acp + CO2 + ACP | cytosol | 2.3.1.179, 2.3.1.180, 2.3.1.41 | WP_137655677.1 | -
Octanoyl-[acyl-carrier protein]:malonyl-CoA C-acyltransferase(decarboxylating, oxoacyl- and enoyl-reducing and thioester-hydrolysing) | (2E)-Octenoyl-[acp] + NADPH + H+ → Octanoyl-ACP + NADP | cytosol | 1.3.1.10, 1.3.1.39, 2.3.1.85 | WP_137655677.1 | -
Octanoyl-[acyl-carrier protein]:malonyl-[acyl-carrier-protein] C-acyltransferase (decarboxylating) | Octanoyl-ACP + Malonyl-acyl-carrierprotein- → CO2 + 3-oxodecanoyl-acp + ACP | cytosol | 2.3.1.179, 2.3.1.180, 2.3.1.41 | WP_137655677.1 | -